# Cardiolipin Biosynthesis CL(a-15:0/i-15:0/i-18:0/23:0) (PW535796)

Organism: Mus musculus
Category: Metabolic
Propagated by homology from PW412062

## Description
Cardiolipin (CL) is an important component of the inner mitochondrial membrane where it constitutes about 20% of the total lipid composition. It is essential for the optimal function of numerous enzymes that are involved in mitochondrial energy metabolism (Wikipedia). Cardiolipin biosynthesis occurs mainly in the mitochondria, but there also exists an alternative synthesis route for CDP-diacylglycerol that takes place in the endoplasmic reticulum. This second route may supplement this pathway. All membrane-localized enzymes are coloured dark green in the image. First, dihydroxyacetone phosphate (or glycerone phosphate) from glycolysis is used by the cytosolic enzyme glycerol-3-phosphate dehydrogenase [NAD(+)] to synthesize sn-glycerol 3-phosphate. Second, the mitochondrial outer membrane enzyme glycerol-3-phosphate acyltransferase esterifies an acyl-group to the sn-1 position of sn-glycerol 3-phosphate to form 1-acyl-sn-glycerol 3-phosphate (lysophosphatidic acid or LPA). Third, the enzyme 1-acyl-sn-glycerol-3-phosphate acyltransferase converts LPA into phosphatidic acid (PA or 1,2-diacyl-sn-glycerol 3-phosphate) by esterifying an acyl-group to the sn-2 position of the glycerol backbone. PA is then transferred to the inner mitochondrial membrane to continue cardiolipin synthesis. Fourth, magnesium-dependent phosphatidate cytidylyltransferase catalyzes the conversion of PA into CDP-diacylglycerol. Fifth, CDP-diacylglycerol--glycerol-3-phosphate 3-phosphatidyltransferase synthesizes phosphatidylglycerophosphate (PGP). Sixth, phosphatidylglycerophosphatase and protein-tyrosine phosphatase dephosphorylates PGP to form phosphatidylglycerol (PG). Last, cardiolipin synthase catalyzes the synthesis of cardiolipin by transferring a phosphatidyl group from a second CDP-diacylglycerol to PG. It requires a divalent metal cation cofactor.

## Reactions among these elements
1. Dihydroxyacetone phosphate + NADH => Glycerol 3-phosphate + NAD; catalyst: Glycerol-3-phosphate dehydrogenase [NAD(+)], cytoplasmic (Gpd1)

## Proteins
Glycerol-3-phosphate dehydrogenase [NAD(+)], cytoplasmic (Gpd1, P13707); Glycerol-3-phosphate dehydrogenase [NAD(+)], cytoplasmic (Gpd1, Q5DTS5); 1-Acyl-sn-glycerol-3-phosphate acyltransferase epsilon (Agpat5, Q9D1E8); 1-acyl-sn-glycerol-3-phosphate acyltransferase epsilon (Agpat5, Q8CGN6); Phosphatidate cytidylyltransferase 2 (Cds2, Q99L43); Phosphatidate cytidylyltransferase 2 (Cds2, Q6NSU1); CDP-diacylglycerol--glycerol-3-phosphate 3-phosphatidyltransferase, mitochondrial (Pgs1, Q8BHF7); CDP-diacylglycerol--glycerol-3-phosphate 3-phosphatidyltransferase, mitochondrial (Pgs1, Q8R4R7); Phosphatidylglycerophosphatase and protein-tyrosine phosphatase 1 (Ptpmt1, Q66GT5); Phosphatidylglycerophosphatase and protein-tyrosine phosphatase 1 (Ptpmt1, Q9D622); Glycerol-3-phosphate acyltransferase; Cardiolipin synthase

## Genes in the diagram
Gpam, Crls1

## Metabolites
Anteisopentadecanoyl-CoA; CDP-DG(a-15:0/i-15:0); Coenzyme A; Cytidine monophosphate; Cytidine triphosphate; Dihydroxyacetone phosphate; Glycerol 3-phosphate; Hydrogen Ion; Isopentadecanoyl-CoA; NAD; NADH; PG(16:0/16:0); Phosphate; Pyrophosphate; Water